One subsystem of AGORA2 Actinobacillus pleuropneumoniae serovar 7 str AP76, a genome-scale metabolic model of Actinobacillus pleuropneumoniae serovar 7 str AP76, version 2.01: 27 reactions and 43 genes.

1. aldehyde dehydrogenase (aminoacetaldehyde, nad[c]), EC 1.2.1.3
   Aminoacetaldehyde + H2O + NAD+ <-> Glycine + 2 H+ + NADH  (cytosol)
   Genes: WP_005606122.1 or APP7_RS10955

2. (R)-Acetoin racemase
   (R)-Acetoin <-> (S)-Acetoin  (cytosol)
   Genes: WP_005613376.1 or APP7_RS09955

3. 2-Oxogluterate synthase, EC 1.2.4.2, 1.8.1.4, 2.3.1.61
   CO2 + NADH + Succinyl-CoA -> 2-Oxoglutarate + CoA + NAD+  (cytosol)
   Genes: APP7_RS02735 or APP7_RS02730

4. alcohol dehydrogenase (glycerol), EC 1.1.1.1
   D-Glyceraldehyde + H+ + NADH <-> Glycerol + NAD+  (cytosol)
   Genes: APP7_RS05435 or APP7_RS10685

5. alcohol dehydrogenase (butanol), EC 1.1.1.-
   butanol + NAD+ <-> Butanal + H+ + NADH  (cytosol)
   Genes: unknown gene and APP7_RS10190

6. S lactate acetaldehyde lyase formate forming
   L-lactate -> Acetaldehyde + Formate  (cytosol)
   Genes: WP_005599987.1 or APP7_RS05455

7. acetaldehyde dehydrogenase (acetylating), EC 1.2.1.10
   Acetaldehyde + CoA + NAD+ <-> Acetyl-CoA + H+ + NADH  (cytosol)
   Genes: APP7_RS05435

8. Acetyl-CoA:carbon-dioxide ligase (ADP-forming), EC 6.4.1.2
   Acetyl-CoA + Carboxybiotin-carboxyl-carrier protein -> Holocarboxylase (biotin covalent bound to Lys residue of apoC) + Malonyl-CoA  (cytosol)
   Genes: (APP7_RS03435 and APP7_RS07965) or WP_005618405.1

9. phosphotransacetylase, EC 2.3.1.8
   Acetyl-CoA + phosphate <-> Acetyl phosphate + CoA  (cytosol)
   Genes: APP7_RS03485 or WP_005604046.1

10. acetate kinase, EC 2.7.2.1
   Acetate + ATP <-> Acetyl phosphate + ADP  (cytosol)
   Genes: APP7_RS03490 or DRF63_RS03465 [WP_005596931.1]

11. acylphosphatase (2), EC 3.6.1.7
   Acetyl phosphate + H2O -> Acetate + H+ + phosphate  (cytosol)
   Genes: APP7_RS00745

12. Pyrophosphate:acetate phosphotransferase
   Acetate + Diphosphate -> Acetyl phosphate + phosphate  (cytosol)
   Genes: arcC [WP_005598402.1] or APP7_RS07010

13. Lactaldehyde reductase (glycolaldehyde)
   glycolaldehyde + H+ + NADH <-> 1,2-Ethanediol + NAD+  (cytosol)
   Genes: WP_005613278.1 or APP7_RS09085

14. L-Lactate dehydrogenase, irreversible
   2 Ferricytochrome c + L-lactate -> 2 Ferrocytochrome C + 2 H+ + Pyruvate  (cytosol)
   Genes: APP7_RS10145

15. 2-aceto-2-hydroxybutanoate synthase, EC 2.2.1.6
   2-Oxobutanoate + H+ + Pyruvate -> (S)-2-Aceto-2-hydroxybutanoate + CO2  (cytosol)
   Genes: WP_005603275.1 or WP_005617214.1

16. D-Lactate Dehydrogenase, EC 1.1.1.28
   D-lactate + NAD+ <-> H+ + NADH + Pyruvate  (cytosol)
   Genes: (WP_005617174.1 or APP7_RS03705) or (APP7_RS03705 or WP_005617174.1)

17. pyruvate formate lyase, EC 2.3.1.54
   CoA + Pyruvate -> Acetyl-CoA + Formate  (cytosol)
   Genes: (APP7_RS01955 or APP7_RS05560) or APP7_RS05555

18. L-Lactate dehydrogenase (ubiquinone), EC 1.1.2.3
   L-lactate + Ubiquinone-8 -> Pyruvate + Ubiquinol-8  (cytosol)
   Genes: APP7_RS10145

19. L-Lactate dehydrogenase (menaquinone), EC 1.1.2.3
   L-lactate + Menaquinone 8 -> Menaquinol 8 + Pyruvate  (cytosol)
   Genes: APP7_RS10145

20. Malic Enzyme (NADP), EC 1.1.1.40
   L-malate + NADP+ -> CO2 + NADPH + Pyruvate  (cytosol)
   Genes: APP7_RS02895

21. phosphoenolpyruvate carboxylase, reversible, EC 4.1.1.31
   H+ + Oxaloacetate + phosphate <-> CO2 + H2O + Phosphoenolpyruvate  (cytosol)
   Genes: WP_005619892.1 or APP7_RS01765

22. Dihydroxyacetone phosphotransferase, EC 2.7.1.121
   glycerone + Phosphoenolpyruvate -> Dihydroxyacetone phosphate + Pyruvate  (cytosol)
   Genes: APP7_RS00430 or APP7_RS00430 or APP7_RS00435 or APP7_RS00440

23. Methylglyoxal Synthase, EC 4.2.3.3
   Dihydroxyacetone phosphate -> methylglyoxal + phosphate  (cytosol)
   Genes: WP_005602156.1 or APP7_RS08025

24. Lactoylglutathione Lyase, EC 4.4.1.5
   Reduced glutathione + methylglyoxal -> (R)-S-lactoylglutathionate(1-)  (cytosol)
   Genes: APP7_RS00940 or WP_012478300.1

25. Hydroxyacylglutathione Hydrolase, EC 3.1.2.6
   H2O + (R)-S-lactoylglutathionate(1-) -> Reduced glutathione + H+ + D-lactate  (cytosol)
   Genes: WP_005607164.1 or APP7_RS02235

26. D-Lactate dehydrogenase irreversible, EC 1.1.2.4, 1.1.2.5
   2 Ferricytochrome c + D-lactate -> 2 Ferrocytochrome C + 2 H+ + Pyruvate  (cytosol)
   Genes: APP7_RS03705 or WP_005617174.1

27. D-lactate dehydrogenase, EC 1.1.2.4
   D-lactate + Ubiquinone-8 -> Pyruvate + Ubiquinol-8  (cytosol)
   Genes: WP_005617174.1 or APP7_RS03705

Genes: WP_005606122.1, APP7_RS10955, APP7_RS05435, APP7_RS03435, APP7_RS07965, WP_005618405.1, WP_005603275.1, WP_005617214.1, APP7_RS03490, DRF63_RS03465, WP_005613376.1, APP7_RS09955, APP7_RS00745, APP7_RS02735, APP7_RS02730, APP7_RS10685, APP7_RS10190, APP7_RS00430, APP7_RS00435, APP7_RS00440, APP7_RS03705, WP_005617174.1, WP_005607164.1, APP7_RS02235, WP_005599987.1, APP7_RS05455, WP_005613278.1, APP7_RS09085, APP7_RS00940, WP_012478300.1, APP7_RS10145, APP7_RS02895, WP_005602156.1, APP7_RS08025, APP7_RS01955, APP7_RS05560, APP7_RS05555, WP_005619892.1, APP7_RS01765, arcC, APP7_RS07010, APP7_RS03485, WP_005604046.1

Subsystem: Pyruvate metabolism